Aminosugar metabolism in Homo sapiens
Subsystem of Th2_Cell_SpecificModel (HelikarLab/COMO), a genome-scale metabolic model of Homo sapiens. It holds 21 reactions and 20 genes.

reaction | equation | compartment | EC | gene rule | PMID
ACGALK: N-Acetylgalactosamine Kinase | N-Acetyl-D-Galactosamine + ATP → N-Acetyl-D-Galactosamine 1-Phosphate + ADP + H+ | cytoplasm | 2.7.1.157, 2.7.1.162 | - | -
UAGALDP: UDP-N-Acetylgalactosamine Diphosphorylase | N-Acetyl-D-Galactosamine 1-Phosphate + H+ + Uridine-5'-TrIphosphate → Diphosphate + Uridine-5'-Diphosphate-N-Acetyl-D-Galactosamine | cytoplasm | 2.7.7.83 | - | -
UAG4E: UDP-N-Acetylglucosamine 4-Epimerase | Uridine-5'-Diphosphate-N-Acetyl-Alpha-D-Glucosamine ⇌ Uridine-5'-Diphosphate-N-Acetyl-D-Galactosamine | cytoplasm | 5.1.3.7 | GALE | -
ACGALK2: N-Acetylgalactosamine Kinase (ITP) | N-Acetyl-D-Galactosamine + Iinosine-5'-Triphosphate → N-Acetyl-D-Galactosamine 1-Phosphate + H+ + Inosine-5'-Diphosphate | cytoplasm | - | - | -
ACGAMK: N-Acetylglucosamine Kinase | N-Acetyl-D-Glucosamine + ATP → N-Acetyl-D-Glucosamine 6-Phosphate + ADP + H+ | cytoplasm | 2.7.1.59 | NAGK | -
ACGAMPM: Phosphoacetylglucosamine Mutase | N-Acetyl-D-Glucosamine 6-Phosphate ⇌ N-Acetyl-D-Glucosamine 1-Phosphate | cytoplasm | 5.4.2.3 | PGM3 | -
UAGDP: UDP-N-Acetylglucosamine Diphosphorylase | N-Acetyl-D-Glucosamine 1-Phosphate + H+ + Uridine-5'-TrIphosphate → Diphosphate + Uridine-5'-Diphosphate-N-Acetyl-Alpha-D-Glucosamine | cytoplasm | 2.7.7.23 | UAP1 or UAP1L1 | -
UAG2EMAi: UDP-N-Acetyl-D-Glucosamine 2-Epimerase (Hydrolysis) | H2O + Uridine-5'-Diphosphate-N-Acetyl-Alpha-D-Glucosamine → N-Acetyl-D-Mannosamine + H+ + Uridine Diphosphate | cytoplasm | 5.1.3.14 | GNE | -
ACNMLr: N-Acetylneuraminate Lyase (Reversible) | N-Acetylneuraminate ⇌ N-Acetyl-D-Mannosamine + Pyruvate | cytoplasm | 4.1.3.3 | - | -
AMANK: N-Acetyl-D-Mannosamine Kinase | N-Acetyl-D-Mannosamine + ATP → N-Acetyl-D-Mannosamine 6-Phosphate + ADP + H+ | cytoplasm | 2.7.1.60 | GNE or NAGK | -
ACNAM9PL: N-Acetylneuraminate 9-Phosphate Pyruvate-Lyase (Pyruvate-Phosphorylating) | N-Acetyl-D-Mannosamine 6-Phosphate + H2O + Phosphoenolpyruvate → N-Acetylneuraminate 9-Phosphate + Orthophosphate | cytoplasm | 2.5.1.56 | NANS | -
ACNAMPH: N-Acetylneuraminate 9-Phosphate Phosphohydrolase | N-Acetylneuraminate 9-Phosphate + H2O → N-Acetylneuraminate + Orthophosphate | cytoplasm | 3.1.3.29 | NANP or ACP5 or ACP6 | -
ACNAM9PL2: N-Acetylneuraminate 9-Phosphate Pyruvate-Lyase (Pyruvate-Phosphorylating) | H2O + D-Mannose 6-Phosphate + Phosphoenolpyruvate → 2-Keto-3-Deoxy-D-Glycero-D-Galactononic Acid 9-Phosphate + Orthophosphate | cytoplasm | 2.5.1.56 | NANS | -
KDNH: 2-Keto-3Deoxy-D-Glycero-D-Galactononic Acid Phosphohydrolase | H2O + 2-Keto-3-Deoxy-D-Glycero-D-Galactononic Acid 9-Phosphate → 2-Keto-3-Deoxy-D-Glycero-D-Galactononic Acid + Orthophosphate | cytoplasm | - | - | -
HEX10: Hexokinase (D-Glucosamine:ATP) | ATP + D-Glucosamine → ADP + D-Glucosamine-6-Phosphate + H+ | cytoplasm | 2.7.1.1 | GCK or HK2 or HK1 or HKDC1 or HK3 | -
ACGAM6PSi: N-Acetylglucosamine-6-Phosphate Synthase | Acetyl Coenzyme A + D-Glucosamine-6-Phosphate → N-Acetyl-D-Glucosamine 6-Phosphate + CoA + H+ | cytoplasm | 2.3.1.4 | GNPNAT1 | -
G6PDA: Glucosamine-6-Phosphate Deaminase | D-Glucosamine-6-Phosphate + H2O → D-Fructose 6-Phosphate + Ammonium | cytoplasm | 3.5.99.6 | GNPDA2 or GNPDA1 | -
GF6PTA: Glutamine-Fructose-6-Phosphate Transaminase | D-Fructose 6-Phosphate + L-Glutamine → D-Glucosamine-6-Phosphate + L-Glutamate | cytoplasm | 2.6.1.16 | GFPT1 or GFPT2 | -
r0113: UDP-N-Acetyl-D-Glucosamine 2-Epimerase | H2O + Uridine-5'-Diphosphate-N-Acetyl-Alpha-D-Glucosamine → N-Acetyl-D-Mannosamine + H+ + Uridine Diphosphate | endoplasmic_reticulum | 5.1.3.14 | GNE | -
r0363: Hexokinase | D-Glucosamine + Iinosine-5'-Triphosphate → D-Glucosamine-6-Phosphate + H+ + Inosine-5'-Diphosphate | cytoplasm | 2.7.1.1 | HK1 or HK2 or HK3 | -
r0364: Hexokinase | Deoxyadenosine Triphosphate + D-Glucosamine → Deoxyadenosine Diphosphate + D-Glucosamine-6-Phosphate + H+ | cytoplasm | 2.7.1.1 | HK1 or HK2 or HK3 | -

Genes: GNPNAT1, NAGK, PGM3, NANS, NANP, ACP5, ACP6, GNE, GNPDA2, GNPDA1, GFPT1, GFPT2, GCK, HK2, HK1, HKDC1, HK3, GALE, UAP1, UAP1L1